agita_genomic (mishakula-group/Dechloromonas_agitata_GSM): mycolyl-arabinogalactan-peptidoglycan complex biosynthesis
Organism: an organism or community that the file does not name
3 reactions and 1 gene.

reaction | equation | compartment | EC | gene rule | PMID
UDPglucose 4-epimerase | UDP-glucose-c0 ⇌ UDP-galactose-c0 | cytosol | 5.1.3.2 | NZ_KI912532_1_1341163_1342161 | -
UDP-N-acetyl-D-glucosamine 4-epimerase | UDP-N-acetylglucosamine-c0 ⇌ UDP-N-acetyl-D-galactosamine-c0 | cytosol | 5.1.3.7 | NZ_KI912532_1_1341163_1342161 | -
dTDPglucose 4-epimerase | dTDPglucose-c0 ⇌ dTDP-galactose | cytosol | 5.1.3.2 | NZ_KI912532_1_1341163_1342161 | -